Organism: Homo sapiens
Category: Metabolic

Summary:
A triglyceride (TG, triacylglycerol, TAG, or triacylglyceride) is an ester derived from glycerol and three fatty acids. Triglycerides are the main constituents of body fat in humans and other animals, as well as vegetable fat. They are also present in the blood to enable the bidirectional transference of adipose fat and blood glucose from the liver, and are a major component of human skin oils. (Wikipedia) De novo biosynthesis of triglycerides is also known as the phosphatidic acid pathway, and it is mainly associated with the liver and adipose tissue. All membrane-localized enzymes are coloured dark green in the image. First, dihydroxyacetone phosphate (or glycerone phosphate) from glycolysis is used by the cytosolic enzyme glycerol-3-phosphate dehydrogenase [NAD(+)] to synthesize sn-glycerol 3-phosphate. Second, the mitochondrial outer membrane enzyme glycerol-3-phosphate acyltransferase esterifies an acyl-group to the sn-1 position of sn-glycerol 3-phosphate to form 1-acyl-sn-glycerol 3-phosphate (lysophosphatidic acid or LPA). The next three steps are localized to the endoplasmic reticulum membrane. The enzyme 1-acyl-sn-glycerol-3-phosphate acyltransferase converts LPA into phosphatidic acid (1,2-diacyl-sn-glycerol 3-phosphate) by esterifying an acyl-group to the sn-2 position of the glycerol backbone. Next, magnesium-dependent phosphatidate phosphatase catalyzes the conversion of phosphatidic acid into diacylglycerol. Last, the enzyme diacylglycerol O-acyltransferase synthesizes triacylglycerol from diacylglycerol and a fatty acyl-CoA.

Reactions and transport:
1. NADH + Dihydroxyacetone phosphate + Hydrogen Ion => NAD + Glycerol 3-phosphate; enzyme: Glycerol-3-phosphate dehydrogenase [NAD(+)], cytoplasmic (GPD1)
2. Stearoyl-CoA + Glycerol 3-phosphate => Coenzyme A + LPA(18:0/0:0); enzyme: Glycerol-3-phosphate acyltransferase 1, mitochondrial (GPAM)
3. LPA(18:0/0:0) + Meadoyl-CoA => Coenzyme A + PA(18:0/20:3(5Z,8Z,11Z)); enzyme: 1-acyl-sn-glycerol-3-phosphate acyltransferase alpha (AGPAT1)
4. Water + PA(18:0/20:3(5Z,8Z,11Z)) => DG(18:0/20:3(5Z,8Z,11Z)/0:0) + Phosphate; enzyme: Phosphatidate phosphatase LPIN1 (LPIN1)
5. Osbondoyl-CoA + DG(18:0/20:3(5Z,8Z,11Z)/0:0) => Coenzyme A + TG(18:0/20:3(5Z,8Z,11Z)/22:5(4Z,7Z,10Z,13Z,16Z)); enzyme: Diacylglycerol O-acyltransferase 1 (DGAT1)

Linked pathways:
Glycolysis via Dihydroxyacetone phosphate

Proteins:
Glycerol-3-phosphate acyltransferase 1, mitochondrial (GPAM, Q9HCL2); Glycerol-3-phosphate dehydrogenase [NAD(+)], cytoplasmic (GPD1, P21695); 1-acyl-sn-glycerol-3-phosphate acyltransferase alpha (AGPAT1, Q99943); Diacylglycerol O-acyltransferase 1 (DGAT1, O75907); Phosphatidate phosphatase LPIN1 (LPIN1, Q14693)

Metabolites:
Coenzyme A; DG(18:0/20:3(5Z,8Z,11Z)/0:0); Dihydroxyacetone phosphate; Glycerol 3-phosphate; Hydrogen Ion; LPA(18:0/0:0); Meadoyl-CoA; NAD; NADH; Osbondoyl-CoA; PA(18:0/20:3(5Z,8Z,11Z)); Phosphate; Stearoyl-CoA; TG(18:0/20:3(5Z,8Z,11Z)/22:5(4Z,7Z,10Z,13Z,16Z)); Water

References:
PMID 18238778, PMID 21873652, PMID 16214399, PMID 8944226, PMID 24549054, PMID 7772607, PMID 14702039, PMID 17974005

Pathway: De Novo Triacylglycerol Biosynthesis TG(18:0/20:3(5Z,8Z,11Z)/22:5(4Z,7Z,10Z,13Z,16Z)) (SMP0018525, PW019400)